One subsystem of EMBL GEMs Ramlibacter tataouinensis TTB310, a genome-scale metabolic model of Ramlibacter tataouinensis TTB310: 20 reactions and 7 genes.
The model file names no subsystems; reactions are grouped by the subsystem or pathway that their identifiers have in BiGG, VMH, KEGG or MetaCyc, so a group may be only a fragment of its pathway.

reaction | equation | compartment | EC | gene rule | PMID
3,4DHBZt2 | 3,4-Dihydroxybenzoate [extracellular space] <=> 3,4-Dihydroxybenzoate [periplasm] | several | - | WP_013902706.1 | -
3-methylbutanoic acid transport via diffusion (extracellular to periplasm) | 3-Methylbutanoic acid [extracellular space] <=> 3-Methylbutanoic acid [periplasm] | several | - | WP_013901119.1 or WP_013902038.1 | -
3OXOADPt LPAREN ex RPAREN | 3-Oxoadipate [extracellular space] <=> 3-Oxoadipate [periplasm] | several | - | - | -
4-Hydroxybenzoate transport (extracellular) | 4-Hydroxybenzoate [extracellular space] <=> 4-Hydroxybenzoate [periplasm] | several | - | WP_013901119.1 or WP_013902038.1 | -
Arsenate transporter (extracellular to periplasm) | Arsenate [extracellular space] <=> Arsenate [periplasm] | several | - | WP_013901119.1 or WP_013902038.1 | -
Butanol transport via diffusion (extracellular to periplasm) | Butanol [extracellular space] <=> Butanol [periplasm] | several | - | WP_013901119.1 or WP_013902038.1 | -
Ferrichrome transport via ton system (extracellular) | Ferrichrome [extracellular space] + H+ [periplasm] => H+ [cytosol] + Ferrichrome [periplasm] | several | - | - | -
Fe-enterobactin transport via ton system (extracellular) | Fe-enterobactin [extracellular space] + H+ [periplasm] => H+ [cytosol] + Fe-enterobactin [periplasm] | several | - | - | -
Ferulate transport via diffusion  extracellular to periplasm | Ferulate [extracellular space] <=> Ferulate [periplasm] | several | - | - | -
Guanine transport via diffusion (extracellular to periplasm) | Guanine [extracellular space] <=> Guanine [periplasm] | several | - | WP_013901119.1 or WP_013902038.1 | -
4-hydroxyphenylacetate transport via diffusion (extracellular to periplasm) | 4-Hydroxyphenylacetate [extracellular space] <=> 4-Hydroxyphenylacetate [periplasm] | several | - | WP_049871357.1 | -
KDO(2)-lipid IV A transport via vector (periplasm to extracellular) | KDO(2)-lipid IV(A) [periplasm] => KDO(2)-lipid IV(A) [extracellular space] | several | - | - | -
Oxalate:Formate antiporter (extracellular to periplasm) | Oxalate [extracellular space] <=> Oxalate [periplasm] | several | - | WP_013901119.1 or WP_013902038.1 | -
Salmochelin S4 Fe III transport via ton system extracellular | H+ [periplasm] + Salmochelin-S4-Fe-III [extracellular space] => H+ [cytosol] + Salmochelin-S4-Fe-III [periplasm] | several | - | - | -
Toluene  outer membrane porin transport | Toluene [extracellular space] <=> Toluene [periplasm] | several | - | WP_013901119.1 or WP_013902038.1 | -
Vanillin transport via diffusion  extracellular to periplasm | Vanillin [extracellular space] <=> Vanillin [periplasm] | several | - | - | -
Novobiocin transport via diffusion (extracellular to periplasm) | Novobiocin [extracellular space] <=> Novobiocin [periplasm] | several | - | none (spontaneous) | -
Novobiocin transport via TolC system | H+ [periplasm] + Novobiocin [periplasm] => H+ [cytosol] + Novobiocin [extracellular space] | several | - | WP_013900419.1 and WP_013902856.1 and WP_041675141.1 | -
Rifampin transport via diffusion (extracellular to periplasm) | Rifampin [extracellular space] <=> Rifampin [periplasm] | several | - | none (spontaneous) | -
Rifampin transport via TolC system | H+ [periplasm] + Rifampin [periplasm] => H+ [cytosol] + Rifampin [extracellular space] | several | - | WP_013900419.1 and WP_013902856.1 and WP_041675141.1 | -

Genes: WP_013902706.1, WP_013901119.1, WP_013902038.1, WP_049871357.1, WP_013900419.1, WP_013902856.1, WP_041675141.1

Subsystem: Transport, Outer Membrane